One subsystem of 765963.4 (emmamglass/PATHGENN), a genome-scale metabolic model of Helicobacter pylori PeCan4: 10 reactions and 9 genes.
The model file names no subsystems; reactions are grouped by the subsystem or pathway that their identifiers have in BiGG, VMH, KEGG or MetaCyc, so a group may be only a fragment of its pathway.
The model names genes by KEGG entries, such as hpc:HPPC_02155. These are probably homologs, not this organism's own genes.

- 2-C-methyl-D-erythritol2-4-cyclodiphosphate + CMP -> 2-phospho-4--cytidine5-diphospho-2-C-methyl-D-erythritol in the cytosol. 2-C-methyl-D-erythritol 2,4-cyclodiphosphate synthase (EC 4.6.1.12), encoded by hpc:HPPC_02155.
- 4--cytidine5-diphospho-2-C-methyl-D-erythritol + ATP <-> ADP + H+ + 2-phospho-4--cytidine5-diphospho-2-C-methyl-D-erythritol in the cytosol. Cdp-Me Kinase (EC 2.7.1.148), encoded by hpc:HPPC_07035.
- 2 H+ + 2-C-methyl-D-erythritol2-4-cyclodiphosphate + 2 Reducedferredoxin <-> 1-Hydroxy-2-methyl-2-butenyl 4-diphosphate + H2O + 2 Oxidizedferredoxin in the cytosol. (E)-4-hydroxy-3-methylbut-2-en-1-yl-diphosphate:oxidized ferredoxin (EC 1.17.7.1), encoded by hpc:HPPC_03155.
- NADH + H+ + 1-Hydroxy-2-methyl-2-butenyl 4-diphosphate -> DMAPP + H2O + NAD in the cytosol. (E)-4-hydroxy-3-methylbut-2-en-1-yl diphosphate reductase (EC 1.17.1.2), encoded by piv:NCTC13079_00754 or hpl:HPB8_451.
- Isopentenyldiphosphate + DMAPP -> PPi + H+ + Geranyldiphosphate in the cytosol. (2E,6E)-farnesyl diphosphate synthetase (EC 2.5.1.1), encoded by hpc:HPPC_04680.
- Geranyldiphosphate + Isopentenyldiphosphate -> PPi + H+ + Farnesyldiphosphate in the cytosol. (2E,6E)-farnesyl diphosphate synthase (EC 2.5.1.10), encoded by hpc:HPPC_04680.
- Farnesyldiphosphate + 5 Isopentenyldiphosphate -> 5 PPi + 5 H+ + Farnesylfarnesylgeraniol in the cytosol. (2E,6E)-Farnesyl-Diphosphate:Isopentenyl-Diphosphate Farnesyltranstransferase (Adding 5 Isopentenyl Units) (EC 2.5.1.90), encoded by hpc:HPPC_01215.
- NADPH + H+ + 1-Hydroxy-2-methyl-2-butenyl 4-diphosphate -> Isopentenyldiphosphate + H2O + NADP in the cytosol. (E)-4-hydroxy-3-methylbut-2-en-1-yl diphosphate reductase (EC 1.17.1.2), encoded by piv:NCTC13079_00754 or hpl:HPB8_451.
- trans,trans,cis-Geranylgeranyl diphosphate + 7 Isopentenyldiphosphate -> 7 PPi + 7 H+ + Bactoprenyl diphosphate in the cytosol. Di-Trans,Poly-Cis-Decaprenyl-Diphosphate:Isopentenyl-Diphosphate (EC 2.5.1.31), encoded by hhq:HPSH169_06065.
- 2-C-methyl-D-erythritol4-phosphate + NADP <-> NADPH + H+ + 1-deoxy-D-xylulose5-phosphate in the cytosol. 1-Deoxy-D-xylulose-5-phosphate isomeroreductase (EC 1.1.1.267), encoded by hpc:HPPC_01080.

Subsystem: Terpenoid backbone biosynthesis